Fatty acid synthesis in Clostridium botulinum A str ATCC 19397
Subsystem of AGORA2 Clostridium botulinum A str ATCC 19397, a genome-scale metabolic model of Clostridium botulinum A str ATCC 19397, version 2.01. It holds 111 reactions and 7 genes.

1. 10-methyl-undecanoyl-ACPmalonyl-[acyl-carrier-protein] C-acyltransferase (decarboxylating) (3OAS10M11), EC 2.3.1.41
   10-methyl-undecanoyl-ACP + H+ + Malonyl-[acyl-carrier protein] → 12-methyl-3-oxo-tridecanoyl-ACP + acyl carrier protein + CO2  (cytosol)
   Genes: (g.1488.peg.2006 or g.1488.peg.1359) and (g.1488.peg.2775)

2. 12-methyl-3-oxo-tridecanoyl-ACPNADP+ oxidoreductase (3OAR12M13), EC 1.1.1.100
   12-methyl-3-oxo-tridecanoyl-ACP + H+ + NADPH ⇌ 12-methyl-3-hydroxy-tridecanoyl-ACP + NADP+  (cytosol)
   Genes: g.1488.peg.3388 or g.1488.peg.2640

3. 3-oxoacyl-[acyl-carrier-protein] synthase (n-C12:1) (3OAS121), EC 2.3.1.41
   cis-dec-3-enoyl-[acyl-carrier protein] (n-C10:1) + H+ + Malonyl-[acyl-carrier protein] → 3-oxo-cis-dodec-5-enoyl-[acyl-carrier protein] + acyl carrier protein + CO2  (cytosol)

4. 12-methyl-tridecanoyl-ACPmalonyl-[acyl-carrier-protein] C-acyltransferase (decarboxylating) (3OAS12M13), EC 2.3.1.41
   12-methyl-tridecanoyl-ACP + H+ + Malonyl-[acyl-carrier protein] → 14-methyl-3-oxo-pentadecanoyl-ACP + acyl carrier protein + CO2  (cytosol)
   Genes: (g.1488.peg.2775) and (g.1488.peg.1359 or g.1488.peg.2006)

5. 14-methyl-3-oxo-pentadecanoyl-ACPNADP+ oxidoreductase (3OAR14M15), EC 1.1.1.100
   14-methyl-3-oxo-pentadecanoyl-ACP + H+ + NADPH ⇌ 14-methyl-3-hydroxy-pentadecanoyl-ACP + NADP+  (cytosol)
   Genes: g.1488.peg.2640 or g.1488.peg.3388

6. 3-oxoacyl-[acyl-carrier-protein] synthase (n-C16:1) (3OAS161), EC 2.3.1.41
   H+ + Malonyl-[acyl-carrier protein] + cis-tetradec-7-enoyl-[acyl-carrier protein] (n-C14:1) → 3-oxo-cis-palm-9-eoyl-[acyl-carrier protein] + acyl carrier protein + CO2  (cytosol)

7. 3-oxoacyl-[acyl-carrier-protein] synthase (n-C18:1) (3OAS181), EC 2.3.1.41
   H+ + cis-hexadec-9-enoyl-[acyl-carrier protein] (n-C16:1) + Malonyl-[acyl-carrier protein] → 3-oxo-cis-vacc-11-enoyl-[acyl-carrier protein] + acyl carrier protein + CO2  (cytosol)

8. 2-methylpropionyl-ACPmalonyl-[acyl-carrier-protein] C-acyltransferase (decarboxylating) (3OAS2M3), EC 2.3.1.41
   2-methylpropionyl-ACP,isobutyryl-ACP + H+ + Malonyl-[acyl-carrier protein] → 4-methyl-3-oxo-pentanoyl-ACP + acyl carrier protein + CO2  (cytosol)
   Genes: (g.1488.peg.2775) and (g.1488.peg.1359 or g.1488.peg.2006)

9. 4-methyl-3-oxo-pentanoyl-ACPNADP+ oxidoreductase (3OAR4M5), EC 1.1.1.100
   4-methyl-3-oxo-pentanoyl-ACP + H+ + NADPH ⇌ 4-methyl-3-hydroxy-pentanoyl-ACP + NADP+  (cytosol)
   Genes: g.1488.peg.3388 or g.1488.peg.2640

10. 3-methylbutanoyl-ACPmalonyl-[acyl-carrier-protein] C-acyltransferase (decarboxylating) (3OAS3M4), EC 2.3.1.41
   3-methylbutanoyl-ACP,isovaleryl-ACP + H+ + Malonyl-[acyl-carrier protein] → 5-methyl-3-oxo-hexanoyl-ACP + acyl carrier protein + CO2  (cytosol)
   Genes: (g.1488.peg.1359 or g.1488.peg.2006) and (g.1488.peg.2775)

11. 5-methyl-3-oxo-hexanoyl-ACPNADP+ oxidoreductase (3OAR5M6), EC 1.1.1.100
   5-methyl-3-oxo-hexanoyl-ACP + H+ + NADPH ⇌ 5-methyl-3-hydroxy-hexanoyl-ACP + NADP+  (cytosol)
   Genes: g.1488.peg.3388 or g.1488.peg.2640

12. 5-methyl-3-hydroxy-hexanoyl-ACP hydro-lyase (3HAD5M6), EC 4.2.1.59
   5-methyl-3-hydroxy-hexanoyl-ACP → 5-methyl-trans-hex-2-enoyl-ACP + H2O  (cytosol)

13. 5mthex2eACP[c][e]:nad[c]P+ oxidoreductase (A-specific) (EAR5M6), EC 1.3.1.10
   5-methyl-trans-hex-2-enoyl-ACP + H+ + NADPH → 5-methyl-hexanoyl-ACP + NADP+  (cytosol)

14. 5-methyl-hexanoyl-ACPmalonyl-[acyl-carrier-protein] C-acyltransferase (decarboxylating) (3OAS5M6), EC 2.3.1.41
   5-methyl-hexanoyl-ACP + H+ + Malonyl-[acyl-carrier protein] → 7-methyl-3-oxo-octanoyl-ACP + acyl carrier protein + CO2  (cytosol)
   Genes: (g.1488.peg.1359 or g.1488.peg.2006) and (g.1488.peg.2775)

15. 7-methyl-3-oxo-octanoyl-ACPNADP+ oxidoreductase (3OAR7M8), EC 1.1.1.100
   7-methyl-3-oxo-octanoyl-ACP + H+ + NADPH ⇌ 7-methyl-3-hydroxy-octanoyl-ACP + NADP+  (cytosol)
   Genes: g.1488.peg.2640 or g.1488.peg.3388

16. 7-methyl-3-hydroxy-octanoyl-ACP hydro-lyase (3HAD7M8), EC 4.2.1.59
   7-methyl-3-hydroxy-octanoyl-ACP → 7-methyl-trans-oct-2-enoyl-ACP + H2O  (cytosol)

17. 7mtoct2eACP[c][e]:nad[c]P+ oxidoreductase (A-specific) (EAR7M8), EC 1.3.1.10
   7-methyl-trans-oct-2-enoyl-ACP + H+ + NADPH → 7-methyl-octanoyl-ACP + NADP+  (cytosol)

18. 7-methyl-octanoyl-ACPmalonyl-[acyl-carrier-protein] C-acyltransferase (decarboxylating) (3OAS7M8), EC 2.3.1.41
   7-methyl-octanoyl-ACP + H+ + Malonyl-[acyl-carrier protein] → 9-methyl-3-oxo-decanoyl-ACP + acyl carrier protein + CO2  (cytosol)
   Genes: (g.1488.peg.2006 or g.1488.peg.1359) and (g.1488.peg.2775)

19. 9-methyl-3-oxo-decanoyl-ACPNADP+ oxidoreductase (3OAR9M10), EC 1.1.1.100
   9-methyl-3-oxo-decanoyl-ACP + H+ + NADPH ⇌ 9-methyl-3-hydroxy-decanoyl-ACP + NADP+  (cytosol)
   Genes: g.1488.peg.3388 or g.1488.peg.2640

20. 9-methyl-3-hydroxy-decanoyl-ACP hydro-lyase (3HAD9M10), EC 4.2.1.59
   9-methyl-3-hydroxy-decanoyl-ACP → 9-methyl-trans-dec-2-enoyl-ACP + H2O  (cytosol)

21. 9-methyl-trans-dec-2-enoyl-ACPNAD+ oxidoreductase (A-specific) (EAR9M10x), EC 1.3.1.9
   9-methyl-trans-dec-2-enoyl-ACP + H+ + NADH → 9-methyl-decanoyl-ACP + NAD+  (cytosol)

22. 9-methyl-decanoyl-ACPmalonyl-[acyl-carrier-protein] C-acyltransferase (decarboxylating) (3OAS9M10), EC 2.3.1.41
   9-methyl-decanoyl-ACP + H+ + Malonyl-[acyl-carrier protein] → 11-methyl-3-oxo-dodecanoyl-ACP + acyl carrier protein + CO2  (cytosol)
   Genes: (g.1488.peg.1359 or g.1488.peg.2006) and (g.1488.peg.2775)

23. 11-methyl-3-oxo-dodecanoyl-ACPNADP+ oxidoreductase (3OAR11M12), EC 1.1.1.100
   11-methyl-3-oxo-dodecanoyl-ACP + H+ + NADPH ⇌ 11-methyl-3-hydroxy-dodecanoyl-ACP + NADP+  (cytosol)
   Genes: g.1488.peg.3388 or g.1488.peg.2640

24. 11-methyl-3-hydroxy-dodecanoyl-ACP hydro-lyase (3HAD11M12), EC 4.2.1.59
   11-methyl-3-hydroxy-dodecanoyl-ACP → 11-methyl-trans-dodec-2-enoyl-ACP + H2O  (cytosol)

25. 11-methyl-trans-dodec-2-enoyl-ACPNAD+ oxidoreductase (A-specific) (EAR11M12x), EC 1.3.1.9
   11-methyl-trans-dodec-2-enoyl-ACP + H+ + NADH → 11-methyl-dodecanoyl-ACP + NAD+  (cytosol)

26. 11-methyl-dodecanoyl-ACPmalonyl-[acyl-carrier-protein] C-acyltransferase (decarboxylating) (3OAS11M12), EC 2.3.1.41
   11-methyl-dodecanoyl-ACP + H+ + Malonyl-[acyl-carrier protein] → 13-methyl-3-oxo-tetra-decanoyl-ACP + acyl carrier protein + CO2  (cytosol)
   Genes: (g.1488.peg.2006 or g.1488.peg.1359) and (g.1488.peg.2775)

27. 13-methyl-3-oxo-tetra-decanoyl-ACPNADP+ oxidoreductase (3OAR13M14), EC 1.1.1.100
   13-methyl-3-oxo-tetra-decanoyl-ACP + H+ + NADPH ⇌ 13-methyl-3-hydroxy-tetra-decanoyl-ACP + NADP+  (cytosol)
   Genes: g.1488.peg.3388 or g.1488.peg.2640

28. 13-methyl-3-hydroxy-tetra-decanoyl-ACP hydro-lyase (3HAD13M14), EC 4.2.1.59
   13-methyl-3-hydroxy-tetra-decanoyl-ACP → 13-methyl-trans-tetra-dec-2-enoyl-ACP + H2O  (cytosol)

29. 13-methyl-trans-tetra-dec-2-enoyl-ACPNAD+ oxidoreductase (A-specific) (EAR13M14x), EC 1.3.1.9
   13-methyl-trans-tetra-dec-2-enoyl-ACP + H+ + NADH → 13-methyl-tetra-decanoyl-ACP + NAD+  (cytosol)

30. 13-methyl-tetra-decanoyl-ACPmalonyl-[acyl-carrier-protein] C-acyltransferase (decarboxylating) (3OAS13M14), EC 2.3.1.41
   13-methyl-tetra-decanoyl-ACP + H+ + Malonyl-[acyl-carrier protein] → 15-methyl-3-oxo-hexa-decanoyl-ACP + acyl carrier protein + CO2  (cytosol)
   Genes: (g.1488.peg.1359 or g.1488.peg.2006) and (g.1488.peg.2775)

31. 15-methyl-3-oxo-hexa-decanoyl-ACPNADP+ oxidoreductase (3OAR15M16), EC 1.1.1.100
   15-methyl-3-oxo-hexa-decanoyl-ACP + H+ + NADPH ⇌ 15-methyl-3-hydroxy-hexa-decanoyl-ACP + NADP+  (cytosol)
   Genes: g.1488.peg.3388 or g.1488.peg.2640

32. 15-methyl-3-hydroxy-hexa-decanoyl-ACP hydro-lyase (3HAD15M16), EC 4.2.1.59
   15-methyl-3-hydroxy-hexa-decanoyl-ACP → 15-methyl-trans-hexa-dec-2-enoyl-ACP + H2O  (cytosol)

33. 15-methyl-trans-hexa-dec-2-enoyl-ACPNAD+ oxidoreductase (A-specific) (EAR15M16x), EC 1.3.1.9
   15-methyl-trans-hexa-dec-2-enoyl-ACP + H+ + NADH → 15-methyl-hexa-decanoyl-ACP + NAD+  (cytosol)

34. 4-methyl-3-oxo-hexanoyl-ACPmalonyl-[acyl-carrier-protein] C-acyltransferase (decarboxylating) (3OAS4M3O6), EC 2.3.1.41
   2-methylbutanoyl-ACP,2-methylbutyryl-ACP + H+ + Malonyl-[acyl-carrier protein] → 4-methyl-3-oxo-hexanoyl-ACP + acyl carrier protein + CO2  (cytosol)
   Genes: (g.1488.peg.2775) and (g.1488.peg.2006 or g.1488.peg.1359)

35. 4-methyl-3-oxo-hexanoyl-ACPNADP+ oxidoreductase (3OAR4M6), EC 1.1.1.100
   4-methyl-3-oxo-hexanoyl-ACP + H+ + NADPH ⇌ 4-methyl-3-hydroxy-hexanoyl-ACP + NADP+  (cytosol)
   Genes: g.1488.peg.3388 or g.1488.peg.2640

36. 4-methyl-3-hydroxy-hexanoyl-ACP hydro-lyase (3HAD4M6), EC 4.2.1.59
   4-methyl-3-hydroxy-hexanoyl-ACP → 4-methyl-trans-hex-2-enoyl-ACP + H2O  (cytosol)

37. 4mthex2eACP[c][e]:nad[c]P+ oxidoreductase (A-specific) (EAR4M6), EC 1.3.1.10
   4-methyl-trans-hex-2-enoyl-ACP + H+ + NADPH → 4-methyl-hexanoyl-ACP + NADP+  (cytosol)

38. 4-methyl-hexanoyl-ACPmalonyl-[acyl-carrier-protein] C-acyltransferase (decarboxylating) (3OAS4M6), EC 2.3.1.41
   4-methyl-hexanoyl-ACP + H+ + Malonyl-[acyl-carrier protein] → 6-methyl-3-oxo-octanoyl-ACP + acyl carrier protein + CO2  (cytosol)
   Genes: (g.1488.peg.2006 or g.1488.peg.1359) and (g.1488.peg.2775)

39. 6-methyl-3-oxo-octanoyl-ACPNADP+ oxidoreductase (3OAR6M8), EC 1.1.1.100
   6-methyl-3-oxo-octanoyl-ACP + H+ + NADPH ⇌ 6-methyl-3-hydroxy-octanoyl-ACP + NADP+  (cytosol)
   Genes: g.1488.peg.3388 or g.1488.peg.2640

40. 6-methyl-3-hydroxy-octanoyl-ACP hydro-lyase (3HAD6M8), EC 4.2.1.59
   6-methyl-3-hydroxy-octanoyl-ACP → 6-methyl-trans-oct-2-enoyl-ACP + H2O  (cytosol)

41. 6-methyl-trans-oct-2-enoyl-ACPNAD+ oxidoreductase (A-specific) (EAR6M8x), EC 1.3.1.9
   6-methyl-trans-oct-2-enoyl-ACP + H+ + NADH → 6-methyl-octanoyl-ACP + NAD+  (cytosol)

42. 6-methyl-octanoyl-ACPmalonyl-[acyl-carrier-protein] C-acyltransferase (decarboxylating) (3OAS6M8), EC 2.3.1.41
   6-methyl-octanoyl-ACP + H+ + Malonyl-[acyl-carrier protein] → 8-methyl-3-oxo-decanoyl-ACP + acyl carrier protein + CO2  (cytosol)
   Genes: (g.1488.peg.2006 or g.1488.peg.1359) and (g.1488.peg.2775)

43. 8-methyl-3-oxo-decanoyl-ACPNADP+ oxidoreductase (3OAR8M10), EC 1.1.1.100
   8-methyl-3-oxo-decanoyl-ACP + H+ + NADPH ⇌ 8-methyl-3-hydroxy-decanoyl-ACP + NADP+  (cytosol)
   Genes: g.1488.peg.2640 or g.1488.peg.3388

44. 8-methyl-3-hydroxy-decanoyl-ACP hydro-lyase (3HAD8M10), EC 4.2.1.59
   8-methyl-3-hydroxy-decanoyl-ACP → 8-methyl-trans-dec-2-enoyl-ACP + H2O  (cytosol)

45. 8-methyl-trans-dec-2-enoyl-ACPNAD+ oxidoreductase (A-specific) (EAR8M10x), EC 1.3.1.9
   8-methyl-trans-dec-2-enoyl-ACP + H+ + NADH → 8-methyl-decanoyl-ACP + NAD+  (cytosol)

46. 8-methyl-decanoyl-ACPmalonyl-[acyl-carrier-protein] C-acyltransferase (decarboxylating) (3OAS8M10), EC 2.3.1.41
   8-methyl-decanoyl-ACP + H+ + Malonyl-[acyl-carrier protein] → 10-methyl-3-oxo-dodecanoyl-ACP + acyl carrier protein + CO2  (cytosol)
   Genes: (g.1488.peg.2775) and (g.1488.peg.2006 or g.1488.peg.1359)

47. 10-methyl-3-oxo-dodecanoyl-ACPNADP+ oxidoreductase (3OAR10M12), EC 1.1.1.100
   10-methyl-3-oxo-dodecanoyl-ACP + H+ + NADPH ⇌ 10-methyl-3-hydroxy-dodecanoyl-ACP + NADP+  (cytosol)
   Genes: g.1488.peg.3388 or g.1488.peg.2640

48. 10-methyl-3-hydroxy-dodecanoyl-ACP hydro-lyase (3HAD10M12), EC 4.2.1.59
   10-methyl-3-hydroxy-dodecanoyl-ACP → 10-methyl-trans-dodec-2-enoyl-ACP + H2O  (cytosol)

49. 10mtddec2eACP[c][e]:nad[c]P+ oxidoreductase (A-specific) (EAR10M12), EC 1.3.1.10
   10-methyl-trans-dodec-2-enoyl-ACP + H+ + NADPH → 10-methyl-dodecanoyl-ACP + NADP+  (cytosol)

50. 10-methyl-dodecanoyl-ACPmalonyl-[acyl-carrier-protein] C-acyltransferase (decarboxylating) (3OAS10M12), EC 2.3.1.41
   10-methyl-dodecanoyl-ACP + H+ + Malonyl-[acyl-carrier protein] → 12-methyl-3-oxo-tetra-decanoyl-ACP + acyl carrier protein + CO2  (cytosol)
   Genes: (g.1488.peg.2775) and (g.1488.peg.1359 or g.1488.peg.2006)

51. 12-methyl-3-oxo-tetra-decanoyl-ACPNADP+ oxidoreductase (3OAR12M14), EC 1.1.1.100
   12-methyl-3-oxo-tetra-decanoyl-ACP + H+ + NADPH ⇌ 12-methyl-3-hydroxy-tetra-decanoyl-ACP + NADP+  (cytosol)
   Genes: g.1488.peg.3388 or g.1488.peg.2640

52. 12-methyl-3-hydroxy-tetra-decanoyl-ACP hydro-lyase (3HAD12M14), EC 4.2.1.59
   12-methyl-3-hydroxy-tetra-decanoyl-ACP → 12-methyl-trans-tetra-dec-2-enoyl-ACP + H2O  (cytosol)

53. 12-methyl-trans-tetra-dec-2-enoyl-ACPNAD+ oxidoreductase (A-specific) (EAR12M14x), EC 1.3.1.9
   12-methyl-trans-tetra-dec-2-enoyl-ACP + H+ + NADH → 12-methyl-tetra-decanoyl-ACP + NAD+  (cytosol)

54. 12-methyl-tetra-decanoyl-ACPmalonyl-[acyl-carrier-protein] C-acyltransferase (decarboxylating) (3OAS12M14), EC 2.3.1.41
   12-methyl-tetra-decanoyl-ACP + H+ + Malonyl-[acyl-carrier protein] → 14-methyl-3-oxo-hexa-decanoyl-ACP + acyl carrier protein + CO2  (cytosol)
   Genes: (g.1488.peg.2006 or g.1488.peg.1359) and (g.1488.peg.2775)

55. 14-methyl-3-oxo-hexa-decanoyl-ACPNADP+ oxidoreductase (3OAR14M16), EC 1.1.1.100
   14-methyl-3-oxo-hexa-decanoyl-ACP + H+ + NADPH ⇌ 14-methyl-3-hydroxy-hexa-decanoyl-ACP + NADP+  (cytosol)
   Genes: g.1488.peg.2640 or g.1488.peg.3388

56. 14-methyl-3-hydroxy-hexa-decanoyl-ACP hydro-lyase (3HAD14M16), EC 4.2.1.59
   14-methyl-3-hydroxy-hexa-decanoyl-ACP → 14-methyl-trans-hexa-dec-2-enoyl-ACP + H2O  (cytosol)

57. 14mtpalm2eACP[c][e]:nad[c]P+ oxidoreductase (A-specific) (EAR14M16), EC 1.3.1.10
   14-methyl-trans-hexa-dec-2-enoyl-ACP + H+ + NADPH → 14-methyl-hexa-decanoyl-ACP + NADP+  (cytosol)

58. 4-methyl-pentanoyl-ACPmalonyl-[acyl-carrier-protein] C-acyltransferase (decarboxylating) (3OAS4M5), EC 2.3.1.41
   4-methyl-pentanoyl-ACP + H+ + Malonyl-[acyl-carrier protein] → 6-methyl-3-oxo-heptanoyl-ACP + acyl carrier protein + CO2  (cytosol)
   Genes: (g.1488.peg.2775) and (g.1488.peg.2006 or g.1488.peg.1359)

59. 6-methyl-3-oxo-heptanoyl-ACPNADP+ oxidoreductase (3OAR6M7), EC 1.1.1.100
   6-methyl-3-oxo-heptanoyl-ACP + H+ + NADPH ⇌ 6-methyl-3-hydroxy-heptanoyl-ACP + NADP+  (cytosol)
   Genes: g.1488.peg.2640 or g.1488.peg.3388

60. 6-methyl-heptanoyl-ACPmalonyl-[acyl-carrier-protein] C-acyltransferase (decarboxylating) (3OAS6M7), EC 2.3.1.41
   6-methyl-heptanoyl-ACP + H+ + Malonyl-[acyl-carrier protein] → 8-methyl-3-oxo-nonanoyl-ACP + acyl carrier protein + CO2  (cytosol)
   Genes: (g.1488.peg.2006 or g.1488.peg.1359) and (g.1488.peg.2775)

61. 8-methyl-3-oxo-nonanoyl-ACPNADP+ oxidoreductase (3OAR8M9), EC 1.1.1.100
   8-methyl-3-oxo-nonanoyl-ACP + H+ + NADPH ⇌ 8-methyl-3-hydroxy-nonanoyl-ACP + NADP+  (cytosol)
   Genes: g.1488.peg.3388 or g.1488.peg.2640

62. 8-methyl-nonanoyl-ACPmalonyl-[acyl-carrier-protein] C-acyltransferase (decarboxylating) (3OAS8M9), EC 2.3.1.41
   8-methyl-nonanoyl-ACP + H+ + Malonyl-[acyl-carrier protein] → 10-methyl-3-oxo-undecanoyl-ACP + acyl carrier protein + CO2  (cytosol)
   Genes: (g.1488.peg.2775) and (g.1488.peg.1359 or g.1488.peg.2006)

63. 10-methyl-3-oxo-undecanoyl-ACPNADP+ oxidoreductase (3OAR10M11), EC 1.1.1.100
   10-methyl-3-oxo-undecanoyl-ACP + H+ + NADPH ⇌ 10-methyl-3-hydroxy-undecanoyl-ACP + NADP+  (cytosol)
   Genes: g.1488.peg.2640 or g.1488.peg.3388

64. enoyl-[acyl-carrier-protein] reductase (NADH) (n-C12:1) (EAR121x), EC 1.3.1.9
   H+ + NADH + trans-3-cis-5-dodecenoyl-[acyl-carrier protein] → cis-dodec-5-enoyl-[acyl-carrier protein] (n-C12:1) + NAD+  (cytosol)

65. 3-oxoacyl-[acyl-carrier-protein] synthase (n-C14:1) (3OAS141), EC 2.3.1.41
   cis-dodec-5-enoyl-[acyl-carrier protein] (n-C12:1) + H+ + Malonyl-[acyl-carrier protein] → 3-oxo-cis-myristol-7-eoyl-[acyl-carrier protein] + acyl carrier protein + CO2  (cytosol)

66. 3-hydroxyacyl-CoA ((R)-3-hydroxybutanoyl-CoA) (ECOAH1R), EC 4.2.1.55
   (R)-3-hydroxybutanoyl-CoA(4-) ⇌ crotonoyl-CoA(4-) + H2O  (cytosol)
   Genes: g.1488.peg.2585

67. 3-hydroxyacyl-CoA dehydratase (3-hydroxybutanoyl-CoA) (ECOAH1), EC 4.2.1.17
   (S)-3-hydroxybutanoyl-CoA(4-) ⇌ crotonoyl-CoA(4-) + H2O  (cytosol)

68. fatty-acid--CoA ligase (tetradecanoate) (FACOAL140)
   ATP + CoA + tetradecanoate (n-C14:0) ⇌ AMP + Diphosphate + Tetradecanoyl-CoA (n-C14:0CoA)  (cytosol)
   Genes: g.1488.peg.1955

69. C160 Fatty Acid Activation (FACOAL160i), EC 6.2.1.3
   ATP + CoA + Hexadecanoate (n-C16:0) → AMP + Palmitoyl-CoA (n-C16:0CoA) + Diphosphate  (cytosol)
   Genes: g.1488.peg.1955

70. Fatty-Acid- Coenzyme A Ligase (Hexadecenoate) (FACOAL161)
   ATP + CoA + Hexadecenoate (n-C16:1) ⇌ AMP + Hexadecenoyl-CoA (n-C16:1CoA) + Diphosphate  (cytosol)
   Genes: g.1488.peg.1955

71. C180 Fatty Acid Activation (FACOAL180i), EC 6.2.1.3
   ATP + CoA + octadecanoate (n-C18:0) → AMP + Diphosphate + Stearoyl-CoA (n-C18:0CoA)  (cytosol)
   Genes: g.1488.peg.1955

72. C181 Fatty Acid Activation (FACOAL181i), EC 6.2.1.3
   ATP + CoA + octadecenoate (n-C18:1) → AMP + Octadecenoyl-CoA (n-C18:1CoA) + Diphosphate  (cytosol)
   Genes: g.1488.peg.1955

73. fatty-acid--CoA ligase (ANTEISO15) (FACOALAI15), EC 6.2.1.3
   ATP + CoA + Fatty acid (Anteiso-C15:0) ⇌ fa4coa,Anteiso-C15:0 CoA Anteisopentadecanoyl-CoA + AMP + Diphosphate  (cytosol)
   Genes: g.1488.peg.1955

74. fatty-acid--CoA ligase (ANTEISO17) (FACOALAI17), EC 6.2.1.3
   ATP + CoA + Fatty acid (Anteiso-C17:0) ⇌ fa12coa,Anteiso-C17:0 CoA Anteisoheptadecanoyl-CoA + AMP + Diphosphate  (cytosol)
   Genes: g.1488.peg.1955

75. fatty-acid--CoA ligase (ISO14) (FACOALI14), EC 6.2.1.3
   ATP + CoA + Fatty acid (Iso-C14:0) ⇌ AMP + fa1coa,Iso-C14:0 CoA Isotetradecanoyl-CoA + Diphosphate  (cytosol)
   Genes: g.1488.peg.1955

76. fatty-acid--CoA ligase (ISO15) (FACOALI15), EC 6.2.1.3
   ATP + CoA + Fatty acid (Iso-C15:0) ⇌ AMP + fa3coa,Iso-C15:0 CoA Isopentadecanoyl-CoA + Diphosphate  (cytosol)
   Genes: g.1488.peg.1955

77. fatty-acid--CoA ligase (ISO16) (FACOALI16), EC 6.2.1.3
   ATP + CoA + Fatty acid (iso-C16:0) ⇌ AMP + fa6coa,Iso-C16:0 CoA Isohexadecanoyl-CoA + Diphosphate  (cytosol)
   Genes: g.1488.peg.1955

78. fatty-acid--CoA ligase (ISO17) (FACOALI17), EC 6.2.1.3
   ATP + CoA + Fatty acid (Iso-C17:0) ⇌ AMP + fa11coa, Iso-C17:0 CoA Isoheptadecanoyl-CoA + Diphosphate  (cytosol)
   Genes: g.1488.peg.1955

79. 3-hydroxyacyl-CoA dehydrogenase (acetoacetyl-CoA) (HACD1), EC 1.1.1.35
   Acetoacetyl-CoA + H+ + NADH ⇌ (S)-3-hydroxybutanoyl-CoA(4-) + NAD+  (cytosol)

80. beta-ketoacyl-ACP synthase (KAS14), EC 2.3.1.41
   Acetyl-ACP + H+ + Malonyl-[acyl-carrier protein] → acyl carrier protein + Acetoacetyl-ACP + CO2  (cytosol)
   Genes: (g.1488.peg.2775) and (g.1488.peg.1359 or g.1488.peg.2006)

81. 3-oxoacyl-[acyl-carrier-protein] reductase (n-C4:0) (3OAR40), EC 1.1.1.100
   Acetoacetyl-ACP + H+ + NADPH ⇌ (3R)-3-Hydroxyacyl-[acyl-carrier protein] + NADP+  (cytosol)
   Genes: g.1488.peg.3388 or g.1488.peg.2640

82. 3-hydroxyacyl-[acyl-carrier-protein] dehydratase (n-C4:0) (3HAD40), EC 4.2.1.59
   (3R)-3-Hydroxyacyl-[acyl-carrier protein] → But-2-enoyl-[acyl-carrier protein] + H2O  (cytosol)

83. enoyl-[acyl-carrier-protein] reductase (NADH) (n-C4:0) (EAR40x), EC 1.3.1.9
   But-2-enoyl-[acyl-carrier protein] + H+ + NADH → Butyryl-ACP (n-C4:0ACP) + NAD+  (cytosol)

84. 3-oxoacyl-[acyl-carrier-protein] synthase (n-C6:0) (3OAS60), EC 2.3.1.41
   Butyryl-ACP (n-C4:0ACP) + H+ + Malonyl-[acyl-carrier protein] → 3-Oxohexanoyl-[acyl-carrier protein] + acyl carrier protein + CO2  (cytosol)
   Genes: (g.1488.peg.2775) and (g.1488.peg.2006 or g.1488.peg.1359)

85. 3-oxoacyl-[acyl-carrier-protein] reductase (n-C6:0) (3OAR60), EC 1.1.1.100
   3-Oxohexanoyl-[acyl-carrier protein] + H+ + NADPH ⇌ (R)-3-Hydroxyhexanoyl-[acyl-carrier protein] + NADP+  (cytosol)
   Genes: g.1488.peg.3388 or g.1488.peg.2640

86. 3-hydroxyacyl-[acyl-carrier-protein] dehydratase (n-C6:0) (3HAD60), EC 4.2.1.59
   (R)-3-Hydroxyhexanoyl-[acyl-carrier protein] → H2O + trans-Hex-2-enoyl-[acyl-carrier protein]  (cytosol)

87. enoyl-[acyl-carrier-protein] reductase (NADH) (n-C6:0) (EAR60x), EC 1.3.1.9
   H+ + NADH + trans-Hex-2-enoyl-[acyl-carrier protein] → Hexanoyl-ACP (n-C6:0ACP) + NAD+  (cytosol)

88. 3-oxoacyl-[acyl-carrier-protein] synthase (n-C8:0) (3OAS80), EC 2.3.1.41
   H+ + Hexanoyl-ACP (n-C6:0ACP) + Malonyl-[acyl-carrier protein] → 3-Oxooctanoyl-[acyl-carrier protein] + acyl carrier protein + CO2  (cytosol)
   Genes: (g.1488.peg.2006 or g.1488.peg.1359) and (g.1488.peg.2775)

89. 3-oxoacyl-[acyl-carrier-protein] reductase (n-C8:0) (3OAR80), EC 1.1.1.100
   3-Oxooctanoyl-[acyl-carrier protein] + H+ + NADPH ⇌ (R)-3-Hydroxyoctanoyl-[acyl-carrier protein] + NADP+  (cytosol)
   Genes: g.1488.peg.3388 or g.1488.peg.2640

90. 3-hydroxyacyl-[acyl-carrier-protein] dehydratase (n-C8:0) (3HAD80), EC 4.2.1.59
   (R)-3-Hydroxyoctanoyl-[acyl-carrier protein] → H2O + trans-Oct-2-enoyl-[acyl-carrier protein]  (cytosol)

91. enoyl-[acyl-carrier-protein] reductase (NADH) (n-C8:0) (EAR80x), EC 1.3.1.9
   H+ + NADH + trans-Oct-2-enoyl-[acyl-carrier protein] → NAD+ + Octanoyl-ACP (n-C8:0ACP)  (cytosol)

92. 3-oxoacyl-[acyl-carrier-protein] synthase (n-C10:0) (3OAS100), EC 2.3.1.41
   H+ + Malonyl-[acyl-carrier protein] + Octanoyl-ACP (n-C8:0ACP) → 3-Oxodecanoyl-[acyl-carrier protein] + acyl carrier protein + CO2  (cytosol)
   Genes: (g.1488.peg.2775) and (g.1488.peg.2006 or g.1488.peg.1359)

93. 3-oxoacyl-[acyl-carrier-protein] reductase (n-C10:0) (3OAR100), EC 1.1.1.100
   3-Oxodecanoyl-[acyl-carrier protein] + H+ + NADPH ⇌ (R)-3-Hydroxydecanoyl-[acyl-carrier protein] + NADP+  (cytosol)
   Genes: g.1488.peg.2640 or g.1488.peg.3388

94. 3-hydroxyacyl-[acyl-carrier-protein] dehydratase (n-C10:0) (3HAD100), EC 4.2.1.59
   (R)-3-Hydroxydecanoyl-[acyl-carrier protein] → H2O + trans-Dec-2-enoyl-[acyl-carrier protein]  (cytosol)

95. enoyl-[acyl-carrier-protein] reductase (NADH) (n-C10:0) (EAR100x), EC 1.3.1.9
   H+ + NADH + trans-Dec-2-enoyl-[acyl-carrier protein] → Decanoyl-ACP (n-C10:0ACP) + NAD+  (cytosol)

96. 3-oxoacyl-[acyl-carrier-protein] synthase (n-C12:0) (3OAS120), EC 2.3.1.41
   Decanoyl-ACP (n-C10:0ACP) + H+ + Malonyl-[acyl-carrier protein] → 3-Oxododecanoyl-[acyl-carrier protein] + acyl carrier protein + CO2  (cytosol)
   Genes: (g.1488.peg.2006 or g.1488.peg.1359) and (g.1488.peg.2775)

97. 3-oxoacyl-[acyl-carrier-protein] reductase (n-C12:0) (3OAR120), EC 1.1.1.100
   3-Oxododecanoyl-[acyl-carrier protein] + H+ + NADPH ⇌ (R)-3-Hydroxydodecanoyl-[acyl-carrier protein] + NADP+  (cytosol)
   Genes: g.1488.peg.3388 or g.1488.peg.2640

98. 3-hydroxyacyl-[acyl-carrier-protein] dehydratase (n-C12:0) (3HAD120), EC 4.2.1.59
   (R)-3-Hydroxydodecanoyl-[acyl-carrier protein] → H2O + trans-Dodec-2-enoyl-[acyl-carrier protein]  (cytosol)

99. enoyl-[acyl-carrier-protein] reductase (NADH) (n-C12:0) (EAR120x), EC 1.3.1.9
   H+ + NADH + trans-Dodec-2-enoyl-[acyl-carrier protein] → Dodecanoyl-ACP (n-C12:0ACP) + NAD+  (cytosol)

100. 3-oxoacyl-[acyl-carrier-protein] synthase (n-C14:0) (3OAS140), EC 2.3.1.41
   Dodecanoyl-ACP (n-C12:0ACP) + H+ + Malonyl-[acyl-carrier protein] → 3-Oxotetradecanoyl-[acyl-carrier protein] + acyl carrier protein + CO2  (cytosol)
   Genes: (g.1488.peg.2006 or g.1488.peg.1359) and (g.1488.peg.2775)

101. 3-oxoacyl-[acyl-carrier-protein] reductase (n-C14:0) (3OAR140), EC 1.1.1.100
   3-Oxotetradecanoyl-[acyl-carrier protein] + H+ + NADPH ⇌ (R)-3-Hydroxytetradecanoyl-[acyl-carrier protein] + NADP+  (cytosol)
   Genes: g.1488.peg.3388 or g.1488.peg.2640

102. 3-hydroxyacyl-[acyl-carrier-protein] dehydratase (n-C14:0) (3HAD140), EC 4.2.1.59
   (R)-3-Hydroxytetradecanoyl-[acyl-carrier protein] → H2O + trans-Tetradec-2-enoyl-[acyl-carrier protein]  (cytosol)

103. enoyl-[acyl-carrier-protein] reductase (NADH) (n-C14:0) (EAR140x), EC 1.3.1.9
   H+ + NADH + trans-Tetradec-2-enoyl-[acyl-carrier protein] → Myristoyl-ACP (n-C14:0ACP) + NAD+  (cytosol)

104. 3-oxoacyl-[acyl-carrier-protein] synthase (n-C16:0) (3OAS160), EC 2.3.1.41
   H+ + Malonyl-[acyl-carrier protein] + Myristoyl-ACP (n-C14:0ACP) → 3-Oxohexadecanoyl-[acyl-carrier protein] + acyl carrier protein + CO2  (cytosol)
   Genes: (g.1488.peg.2006 or g.1488.peg.1359) and (g.1488.peg.2775)

105. 3-oxoacyl-[acyl-carrier-protein] reductase (n-C16:0) (3OAR160), EC 1.1.1.100
   3-Oxohexadecanoyl-[acyl-carrier protein] + H+ + NADPH ⇌ R-3-hydroxypalmitoyl-[acyl-carrier protein] + NADP+  (cytosol)
   Genes: g.1488.peg.2640 or g.1488.peg.3388

106. 3-hydroxyacyl-[acyl-carrier-protein] dehydratase (n-C16:0) (3HAD160), EC 4.2.1.59
   R-3-hydroxypalmitoyl-[acyl-carrier protein] → H2O + trans-Hexadec-2-enoyl-[acyl-carrier protein]  (cytosol)

107. enoyl-[acyl-carrier-protein] reductase (NADH) (n-C16:0) (EAR160x), EC 1.3.1.9
   H+ + NADH + trans-Hexadec-2-enoyl-[acyl-carrier protein] → NAD+ + Palmitoyl-ACP (n-C16:0ACP)  (cytosol)

108. 3-oxoacyl-[acyl-carrier-protein] synthase (n-C18:0) (3OAS180), EC 2.3.1.41
   H+ + Malonyl-[acyl-carrier protein] + Palmitoyl-ACP (n-C16:0ACP) → 3-Oxooctadecanoyl-[acyl-carrier protein] + acyl carrier protein + CO2  (cytosol)
   Genes: (g.1488.peg.2006 or g.1488.peg.1359) and (g.1488.peg.2775)

109. 3-oxoacyl-[acyl-carrier-protein] reductase (n-C18:0) (3OAR180), EC 1.1.1.100
   3-Oxooctadecanoyl-[acyl-carrier protein] + H+ + NADPH ⇌ (R)-3-Hydroxyoctadecanoyl-[acyl-carrier protein] + NADP+  (cytosol)
   Genes: g.1488.peg.2640 or g.1488.peg.3388

110. 3-hydroxyacyl-[acyl-carrier-protein] dehydratase (n-C18:0) (3HAD180), EC 4.2.1.59
   (R)-3-Hydroxyoctadecanoyl-[acyl-carrier protein] → H2O + trans-octadec-2-enoyl-[acyl-carrier protein]  (cytosol)

111. enoyl-[acyl-carrier-protein] reductase (NADH) (n-C18:0) (EAR180x), EC 1.3.1.9
   H+ + NADH + trans-octadec-2-enoyl-[acyl-carrier protein] → NAD+ + Octadecanoyl-ACP (n-C18:0ACP)  (cytosol)